AGORA2 Lachnoclostridium nov ERR1022405: Transport, extracellular
Organism: Lachnoclostridium nov ERR1022405
109 reactions and 72 genes.
Reactions are grouped by the subsystem they have in other AGORA2 strains.

1. meso-2,6-Diaminoheptanedioate transport via proton symport, reversible (26DAPt2r)
   meso-2,6-Diaminoheptanedioate [extracellular] + proton [extracellular] ⇌ meso-2,6-Diaminoheptanedioate [cytoplasm] + proton [cytoplasm]

2. N-Acetyl-D-glucosamine transport via PEP:Pyr PTS (ACGApts), EC 2.7.1.69
   N-acetyl-D-glucosamine [extracellular] + Phosphoenolpyruvate [cytoplasm] → N-acetyl-D-glucosamine 6-phosphate(2-) [cytoplasm] + Pyruvate [cytoplasm]
   Genes: ERR1022405.contigs.RAST.CDS.464 and unknown gene and ERR1022405.contigs.RAST.CDS.1073 and ERR1022405.contigs.RAST.CDS.1073
   MetaNetX MNXR81468

3. acetate transporter (ACtr)
   Acetate [extracellular] ⇌ Acetate [cytoplasm]

4. Adenosylcobalamin transport via ABC system (ADOCBLabc)
   Adenosylcobalamin [extracellular] + ATP [cytoplasm] + Water [cytoplasm] → Adenosylcobalamin [cytoplasm] + ADP [cytoplasm] + proton [cytoplasm] + hydrogenphosphate [cytoplasm]
   Genes: ERR1022405.contigs.RAST.CDS.2009 and ERR1022405.contigs.RAST.CDS.2007 and ERR1022405.contigs.RAST.CDS.2008
   MetaNetX MNXR79875

5. L-alanyl-L-aspartate transport via ABC system (ALAASPabc)
   L-alanyl-L-aspartate [extracellular] + ATP [cytoplasm] + Water [cytoplasm] → ADP [cytoplasm] + L-alanyl-L-aspartate [cytoplasm] + proton [cytoplasm] + hydrogenphosphate [cytoplasm]
   Genes: ERR1022405.contigs.RAST.CDS.302 or ERR1022405.contigs.RAST.CDS.963 or ERR1022405.contigs.RAST.CDS.497 or ERR1022405.contigs.RAST.CDS.495 or ERR1022405.contigs.RAST.CDS.498 or ERR1022405.contigs.RAST.CDS.304 or ERR1022405.contigs.RAST.CDS.716 or ERR1022405.contigs.RAST.CDS.499 or ERR1022405.contigs.RAST.CDS.967
   MetaNetX MNXR66728

6. L-alanyl-L-glutamine transport via ABC system (ALAGLNabc)
   L-alanyl-L-glutamine [extracellular] + ATP [cytoplasm] + Water [cytoplasm] → ADP [cytoplasm] + L-alanyl-L-glutamine [cytoplasm] + proton [cytoplasm] + hydrogenphosphate [cytoplasm]
   Genes: ERR1022405.contigs.RAST.CDS.302 or ERR1022405.contigs.RAST.CDS.963 or ERR1022405.contigs.RAST.CDS.497 or ERR1022405.contigs.RAST.CDS.495 or ERR1022405.contigs.RAST.CDS.498 or ERR1022405.contigs.RAST.CDS.304 or ERR1022405.contigs.RAST.CDS.967 or ERR1022405.contigs.RAST.CDS.499 or ERR1022405.contigs.RAST.CDS.716
   MetaNetX MNXR66733

7. L-alanyl-L-glutamate transport via ABC system (ALAGLUabc)
   L-alanyl-L-glutamate [extracellular] + ATP [cytoplasm] + Water [cytoplasm] → ADP [cytoplasm] + L-alanyl-L-glutamate [cytoplasm] + proton [cytoplasm] + hydrogenphosphate [cytoplasm]
   Genes: ERR1022405.contigs.RAST.CDS.963 or ERR1022405.contigs.RAST.CDS.302 or ERR1022405.contigs.RAST.CDS.497 or ERR1022405.contigs.RAST.CDS.495 or ERR1022405.contigs.RAST.CDS.498 or ERR1022405.contigs.RAST.CDS.967 or ERR1022405.contigs.RAST.CDS.716 or ERR1022405.contigs.RAST.CDS.499 or ERR1022405.contigs.RAST.CDS.304
   MetaNetX MNXR27782

8. L-alanylglycine transport via ABC system (ALAGLYabc)
   L-alanylglycine [extracellular] + ATP [cytoplasm] + Water [cytoplasm] → ADP [cytoplasm] + L-alanylglycine [cytoplasm] + proton [cytoplasm] + hydrogenphosphate [cytoplasm]
   Genes: ERR1022405.contigs.RAST.CDS.302 or ERR1022405.contigs.RAST.CDS.963 or ERR1022405.contigs.RAST.CDS.497 or ERR1022405.contigs.RAST.CDS.495 or ERR1022405.contigs.RAST.CDS.498 or ERR1022405.contigs.RAST.CDS.967 or ERR1022405.contigs.RAST.CDS.499 or ERR1022405.contigs.RAST.CDS.716 or ERR1022405.contigs.RAST.CDS.304
   MetaNetX MNXR66734

9. L-alanyl-L-histidine transport via ABC system (ALAHISabc)
   L-alanyl-L-histidine [extracellular] + ATP [cytoplasm] + Water [cytoplasm] → ADP [cytoplasm] + L-alanyl-L-histidine [cytoplasm] + proton [cytoplasm] + hydrogenphosphate [cytoplasm]
   Genes: ERR1022405.contigs.RAST.CDS.963 or ERR1022405.contigs.RAST.CDS.302 or ERR1022405.contigs.RAST.CDS.497 or ERR1022405.contigs.RAST.CDS.495 or ERR1022405.contigs.RAST.CDS.498 or ERR1022405.contigs.RAST.CDS.304 or ERR1022405.contigs.RAST.CDS.716 or ERR1022405.contigs.RAST.CDS.499 or ERR1022405.contigs.RAST.CDS.967
   MetaNetX MNXR66735

10. L-alanyl-L-leucine transport via ABC system (ALALEUabc)
   L-alanyl-L-leucine [extracellular] + ATP [cytoplasm] + Water [cytoplasm] → ADP [cytoplasm] + L-alanyl-L-leucine [cytoplasm] + proton [cytoplasm] + hydrogenphosphate [cytoplasm]
   Genes: ERR1022405.contigs.RAST.CDS.497 or ERR1022405.contigs.RAST.CDS.963 or ERR1022405.contigs.RAST.CDS.302 or ERR1022405.contigs.RAST.CDS.495 or ERR1022405.contigs.RAST.CDS.498 or ERR1022405.contigs.RAST.CDS.967 or ERR1022405.contigs.RAST.CDS.499 or ERR1022405.contigs.RAST.CDS.716 or ERR1022405.contigs.RAST.CDS.304
   MetaNetX MNXR66736

11. L-alanyl-L-threonine transport via ABC system (ALATHRabc)
   L-alanyl-L-threonine [extracellular] + ATP [cytoplasm] + Water [cytoplasm] → ADP [cytoplasm] + L-alanyl-L-threonine [cytoplasm] + proton [cytoplasm] + hydrogenphosphate [cytoplasm]
   Genes: ERR1022405.contigs.RAST.CDS.302 or ERR1022405.contigs.RAST.CDS.963 or ERR1022405.contigs.RAST.CDS.497 or ERR1022405.contigs.RAST.CDS.495 or ERR1022405.contigs.RAST.CDS.498 or ERR1022405.contigs.RAST.CDS.304 or ERR1022405.contigs.RAST.CDS.967 or ERR1022405.contigs.RAST.CDS.499 or ERR1022405.contigs.RAST.CDS.716
   MetaNetX MNXR79909

12. L-Alanine Reversible Transport via Proton Symport (ALAt2r)
   L-alanine [extracellular] + proton [extracellular] ⇌ L-alanine [cytoplasm] + proton [cytoplasm]
   Genes: ERR1022405.contigs.RAST.CDS.1067
   MetaNetX MNXR95704

13. arbutin transport via PEP:Pyr PTS (ARBTpts)
   Arbutin [extracellular] + Phosphoenolpyruvate [cytoplasm] → Arbutin 6-phosphate [cytoplasm] + Pyruvate [cytoplasm]
   Genes: ERR1022405.contigs.RAST.CDS.464 and ERR1022405.contigs.RAST.CDS.1934 and ERR1022405.contigs.RAST.CDS.1934 and ERR1022405.contigs.RAST.CDS.1934 and unknown gene
   MetaNetX MNXR27756

14. Biotin transport via ABC system (BTNabc)
   ATP [cytoplasm] + Biotin [extracellular] + Water [cytoplasm] → ADP [cytoplasm] + Biotin [cytoplasm] + proton [cytoplasm] + hydrogenphosphate [cytoplasm]
   Genes: ERR1022405.contigs.RAST.CDS.413
   MetaNetX MNXR27598

15. butanesulfonate transport via ABC system (BUTSO3abc)
   ATP [cytoplasm] + butanesulfonate [extracellular] + Water [cytoplasm] → ADP [cytoplasm] + butanesulfonate [cytoplasm] + proton [cytoplasm] + hydrogenphosphate [cytoplasm]
   Genes: unknown genes and ERR1022405.contigs.RAST.CDS.692
   MetaNetX MNXR55116

16. Calcium transport via proton antiport, irreversible (CAt4i)
   calcium(2+) [extracellular] + proton [cytoplasm] → calcium(2+) [cytoplasm] + proton [extracellular]
   MetaNetX MNXR1036

17. Cob(1)alamin transport via ABC system (CBL1abc), EC 3.6.3.33
   ATP [cytoplasm] + Cob(I)alamin [extracellular] + Water [cytoplasm] → ADP [cytoplasm] + Cob(I)alamin [cytoplasm] + proton [cytoplasm] + hydrogenphosphate [cytoplasm]
   Genes: ERR1022405.contigs.RAST.CDS.2008 and unknown gene and ERR1022405.contigs.RAST.CDS.2009 and ERR1022405.contigs.RAST.CDS.2007
   MetaNetX MNXR81871

18. Cob(II)alamin transport via ABC system (CBL2abc)
   ATP [cytoplasm] + Cob(II)alamin [extracellular] + Water [cytoplasm] → ADP [cytoplasm] + Cob(II)alamin [cytoplasm] + proton [cytoplasm] + hydrogenphosphate [cytoplasm]
   Genes: ERR1022405.contigs.RAST.CDS.2007 and ERR1022405.contigs.RAST.CDS.2009 and ERR1022405.contigs.RAST.CDS.2008
   MetaNetX MNXR79901

19. cadmium transport out via ABC system (CD2abc1), EC 3.6.3.3, 3.6.3.46
   ATP [cytoplasm] + Cadmium [cytoplasm] + Water [cytoplasm] → ADP [cytoplasm] + Cadmium [extracellular] + proton [cytoplasm] + hydrogenphosphate [cytoplasm]
   Genes: ERR1022405.contigs.RAST.CDS.1046 or ERR1022405.contigs.RAST.CDS.1761 or ERR1022405.contigs.RAST.CDS.1769 or ERR1022405.contigs.RAST.CDS.366 or ERR1022405.contigs.RAST.CDS.2979
   MetaNetX MNXR19981

20. cadmium transport out via antiport, reversible (CD2t6r)
   Cadmium [cytoplasm] + proton [extracellular] + potassium [extracellular] ⇌ Cadmium [extracellular] + proton [cytoplasm] + potassium [cytoplasm]
   Genes: ERR1022405.contigs.RAST.CDS.2294
   MetaNetX MNXR79902

21. potassium transport via uniport reversible (facilitated diffusion) (Kt1r)
   potassium [extracellular] ⇌ potassium [cytoplasm]
   MetaNetX MNXR3189

22. potassium proton antiporter irreversible (Kt3)
   proton [extracellular] + potassium [cytoplasm] → proton [cytoplasm] + potassium [extracellular]
   Genes: ERR1022405.contigs.RAST.CDS.1730 or ERR1022405.contigs.RAST.CDS.534 or ERR1022405.contigs.RAST.CDS.533 or ERR1022405.contigs.RAST.CDS.1729

23. Zinc transport out via antiport (ZN2t4)
   proton [extracellular] + potassium [extracellular] + Zinc [cytoplasm] ⇌ proton [cytoplasm] + potassium [cytoplasm] + Zinc [extracellular]
   Genes: ERR1022405.contigs.RAST.CDS.2294
   MetaNetX MNXR27629

24. L-cysteinylglycine transport via ABC system (CGLYabc)
   ATP [cytoplasm] + L-cysteinylglycine [extracellular] + Water [cytoplasm] → ADP [cytoplasm] + L-cysteinylglycine [cytoplasm] + proton [cytoplasm] + hydrogenphosphate [cytoplasm]
   Genes: ERR1022405.contigs.RAST.CDS.963 or ERR1022405.contigs.RAST.CDS.302 or ERR1022405.contigs.RAST.CDS.497 or ERR1022405.contigs.RAST.CDS.495 or ERR1022405.contigs.RAST.CDS.498 or ERR1022405.contigs.RAST.CDS.304 or ERR1022405.contigs.RAST.CDS.716 or ERR1022405.contigs.RAST.CDS.499 or ERR1022405.contigs.RAST.CDS.967
   MetaNetX MNXR1130

25. CO2 Transporter via Diffusion (CO2t)
   Carbon dioxide [extracellular] ⇌ Carbon dioxide [cytoplasm]
   MetaNetX MNXR96810

26. cobalt transport in/out via permease (no H+) (COBALTt5)
   Co2+ [cytoplasm] ⇌ Co2+ [extracellular]
   MetaNetX MNXR82021

27. chromate transport out via proton antiport (CRO4t3)
   chromate [cytoplasm] + proton [extracellular] ⇌ chromate [extracellular] + proton [cytoplasm]
   Genes: ERR1022405.contigs.RAST.CDS.742 or ERR1022405.contigs.RAST.CDS.743
   MetaNetX MNXR79905

28. D-Alanine Transport via Proton Symport (DALAt2r)
   D-alanine [extracellular] + proton [extracellular] ⇌ D-alanine [cytoplasm] + proton [cytoplasm]
   Genes: ERR1022405.contigs.RAST.CDS.1067
   MetaNetX MNXR97135

29. Fatty acid (dodecanoate) transport via facilitated irreversible diffusion (DDCAt)
   laurate [extracellular] ⇌ laurate [cytoplasm]
   MetaNetX MNXR1481

30. Dextrin uptake via ABC transporter (DEXTRINabc)
   ATP [cytoplasm] + Dextrin [extracellular] + Water [cytoplasm] → ADP [cytoplasm] + Dextrin [cytoplasm] + proton [cytoplasm] + hydrogenphosphate [cytoplasm]

31. D-Lactate Transport via Proton Symport (D_LACt2)
   proton [extracellular] + D-lactate [extracellular] ⇌ proton [cytoplasm] + D-lactate [cytoplasm]
   MetaNetX MNXR97838

32. ethanesulfonate transport via ABC system (ETHSO3abc)
   ATP [cytoplasm] + ethanesulfonate [extracellular] + Water [cytoplasm] → ADP [cytoplasm] + ethanesulfonate [cytoplasm] + proton [cytoplasm] + hydrogenphosphate [cytoplasm]
   Genes: unknown gene and ERR1022405.contigs.RAST.CDS.692 and unknown gene
   MetaNetX MNXR68817

33. iron (II) transport via ABC system (FE2abc)
   ATP [cytoplasm] + Fe2+ [extracellular] + Water [cytoplasm] → ADP [cytoplasm] + Fe2+ [cytoplasm] + proton [cytoplasm] + hydrogenphosphate [cytoplasm]
   Genes: ERR1022405.contigs.RAST.CDS.1758 or ERR1022405.contigs.RAST.CDS.2798
   MetaNetX MNXR2211

34. iron (III) transport via ABC system (FE3abc), EC 3.6.3.30
   ATP [cytoplasm] + Fe3+ [extracellular] + Water [cytoplasm] → ADP [cytoplasm] + Fe3+ [cytoplasm] + proton [cytoplasm] + hydrogenphosphate [cytoplasm]
   MetaNetX MNXR2227

35. formate transport in via proton symport (FORt2r)
   Formate [extracellular] + proton [extracellular] ⇌ Formate [cytoplasm] + proton [cytoplasm]
   Genes: ERR1022405.contigs.RAST.CDS.862
   MetaNetX MNXR2278

36. D-fructose transport via PEP:Pyr PTS (FRUpts)
   D-Fructose [extracellular] + Phosphoenolpyruvate [cytoplasm] → D-Fructose 1-phosphate [cytoplasm] + Pyruvate [cytoplasm]
   Genes: ERR1022405.contigs.RAST.CDS.464 and ERR1022405.contigs.RAST.CDS.1613 and ERR1022405.contigs.RAST.CDS.1613 and unknown gene and ERR1022405.contigs.RAST.CDS.1613
   MetaNetX MNXR82881

37. Galactitol transport via PEP:Pyr PTS (GALTpts)
   galactitol [extracellular] + Phosphoenolpyruvate [cytoplasm] → Galactitol 1-phosphate [cytoplasm] + Pyruvate [cytoplasm]
   Genes: unknown genes and ERR1022405.contigs.RAST.CDS.464
   MetaNetX MNXR2532

38. D-galactose transport via ABC system (GALabc), EC 3.6.3.17
   ATP [cytoplasm] + D-Galactose [extracellular] + Water [cytoplasm] → ADP [cytoplasm] + D-Galactose [cytoplasm] + proton [cytoplasm] + hydrogenphosphate [cytoplasm]
   Genes: (ERR1022405.contigs.RAST.CDS.1356 or ERR1022405.contigs.RAST.CDS.664) and ERR1022405.contigs.RAST.CDS.1358 and ERR1022405.contigs.RAST.CDS.1357
   MetaNetX MNXR50923

39. D-glucosamine transport via PEP:Pyr PTS (GAMpts)
   D-Glucosamine [extracellular] + Phosphoenolpyruvate [cytoplasm] → D-Glucosamine 6-phosphate [cytoplasm] + Pyruvate [cytoplasm]
   Genes: ERR1022405.contigs.RAST.CDS.464 and unknown gene
   MetaNetX MNXR2545

40. Glycoaldehydye reversible transport (GCALDt)
   glycolaldehyde [extracellular] ⇌ glycolaldehyde [cytoplasm]
   MetaNetX MNXR2566

41. D-glucose transport via PEP:Pyr PTS (GLCpts)
   D-glucose [extracellular] + Phosphoenolpyruvate [cytoplasm] → D-Glucose 6-phosphate [cytoplasm] + Pyruvate [cytoplasm]
   Genes: (ERR1022405.contigs.RAST.CDS.464 and unknown genes or (ERR1022405.contigs.RAST.CDS.502 and ERR1022405.contigs.RAST.CDS.502)
   MetaNetX MNXR93928

42. L-glutamine transport via ABC system (GLNabc), EC 3.6.3.21
   ATP [cytoplasm] + L-glutamine [extracellular] + Water [cytoplasm] → ADP [cytoplasm] + L-glutamine [cytoplasm] + proton [cytoplasm] + hydrogenphosphate [cytoplasm]
   Genes: unknown genes and (ERR1022405.contigs.RAST.CDS.2981 or ERR1022405.contigs.RAST.CDS.2982)
   MetaNetX MNXR2704

43. L-glutamate transport via ABC system (GLUabc), EC 3.6.3.21
   ATP [cytoplasm] + L-glutamate [extracellular] + Water [cytoplasm] → ADP [cytoplasm] + L-glutamate [cytoplasm] + proton [cytoplasm] + hydrogenphosphate [cytoplasm]
   Genes: ERR1022405.contigs.RAST.CDS.3004
   MetaNetX MNXR39726

44. Glycyl-L-asparagine transport via ABC system (GLYASNabc)
   ATP [cytoplasm] + Glycyl-L-asparagine [extracellular] + Water [cytoplasm] → ADP [cytoplasm] + Glycyl-L-asparagine [cytoplasm] + proton [cytoplasm] + hydrogenphosphate [cytoplasm]
   Genes: ERR1022405.contigs.RAST.CDS.497 or ERR1022405.contigs.RAST.CDS.963 or ERR1022405.contigs.RAST.CDS.302 or ERR1022405.contigs.RAST.CDS.495 or ERR1022405.contigs.RAST.CDS.498 or ERR1022405.contigs.RAST.CDS.304 or ERR1022405.contigs.RAST.CDS.967 or ERR1022405.contigs.RAST.CDS.499 or ERR1022405.contigs.RAST.CDS.716
   MetaNetX MNXR66738

45. Glycyl-L-aspartate transport via ABC system (GLYASPabc)
   ATP [cytoplasm] + Glycyl-L-aspartate [extracellular] + Water [cytoplasm] → ADP [cytoplasm] + Glycyl-L-aspartate [cytoplasm] + proton [cytoplasm] + hydrogenphosphate [cytoplasm]
   Genes: ERR1022405.contigs.RAST.CDS.302 or ERR1022405.contigs.RAST.CDS.963 or ERR1022405.contigs.RAST.CDS.497 or ERR1022405.contigs.RAST.CDS.495 or ERR1022405.contigs.RAST.CDS.498 or ERR1022405.contigs.RAST.CDS.304 or ERR1022405.contigs.RAST.CDS.499 or ERR1022405.contigs.RAST.CDS.716 or ERR1022405.contigs.RAST.CDS.967
   MetaNetX MNXR66732

46. Gly-Cys ABC transporter (GLYCYSabc)
   ATP [cytoplasm] + Gly-Cys [extracellular] + Water [cytoplasm] → ADP [cytoplasm] + Gly-Cys [cytoplasm] + proton [cytoplasm] + hydrogenphosphate [cytoplasm]
   Genes: ERR1022405.contigs.RAST.CDS.497 or ERR1022405.contigs.RAST.CDS.302 or ERR1022405.contigs.RAST.CDS.963 or ERR1022405.contigs.RAST.CDS.495 or ERR1022405.contigs.RAST.CDS.498 or ERR1022405.contigs.RAST.CDS.304 or ERR1022405.contigs.RAST.CDS.967 or ERR1022405.contigs.RAST.CDS.716 or ERR1022405.contigs.RAST.CDS.499
   MetaNetX MNXR29608

47. Glycyl-L-glutamine transport via ABC system (GLYGLNabc)
   ATP [cytoplasm] + Glycyl-L-glutamine [extracellular] + Water [cytoplasm] → ADP [cytoplasm] + Glycyl-L-glutamine [cytoplasm] + proton [cytoplasm] + hydrogenphosphate [cytoplasm]
   Genes: ERR1022405.contigs.RAST.CDS.963 or ERR1022405.contigs.RAST.CDS.302 or ERR1022405.contigs.RAST.CDS.497 or ERR1022405.contigs.RAST.CDS.495 or ERR1022405.contigs.RAST.CDS.498 or ERR1022405.contigs.RAST.CDS.716 or ERR1022405.contigs.RAST.CDS.499 or ERR1022405.contigs.RAST.CDS.967 or ERR1022405.contigs.RAST.CDS.304
   MetaNetX MNXR66739

48. Glycyl-L-glutamate transport via ABC system (GLYGLUabc)
   ATP [cytoplasm] + Glycyl-L-glutamate [extracellular] + Water [cytoplasm] → ADP [cytoplasm] + Glycyl-L-glutamate [cytoplasm] + proton [cytoplasm] + hydrogenphosphate [cytoplasm]
   Genes: ERR1022405.contigs.RAST.CDS.302 or ERR1022405.contigs.RAST.CDS.963 or ERR1022405.contigs.RAST.CDS.497 or ERR1022405.contigs.RAST.CDS.495 or ERR1022405.contigs.RAST.CDS.498 or ERR1022405.contigs.RAST.CDS.499 or ERR1022405.contigs.RAST.CDS.716 or ERR1022405.contigs.RAST.CDS.967 or ERR1022405.contigs.RAST.CDS.304
   MetaNetX MNXR66729

49. Transport of Glycylleucine by the Apical Pept1 Amino Acid Transporters (GLYLEUPEPT1tc)
   Glycylleucine [extracellular] + proton [extracellular] → Glycylleucine [cytoplasm] + proton [cytoplasm]
   Genes: ERR1022405.contigs.RAST.CDS.963 or ERR1022405.contigs.RAST.CDS.302 or ERR1022405.contigs.RAST.CDS.497 or ERR1022405.contigs.RAST.CDS.495 or ERR1022405.contigs.RAST.CDS.498 or ERR1022405.contigs.RAST.CDS.304 or ERR1022405.contigs.RAST.CDS.499 or ERR1022405.contigs.RAST.CDS.716 or ERR1022405.contigs.RAST.CDS.967
   MetaNetX MNXR100350

50. Glycyl-L-methionine transport via ABC system (GLYMETabc)
   ATP [cytoplasm] + Glycyl-L-methionine [extracellular] + Water [cytoplasm] → ADP [cytoplasm] + Glycyl-L-methionine [cytoplasm] + proton [cytoplasm] + hydrogenphosphate [cytoplasm]
   Genes: ERR1022405.contigs.RAST.CDS.302 or ERR1022405.contigs.RAST.CDS.963 or ERR1022405.contigs.RAST.CDS.497 or ERR1022405.contigs.RAST.CDS.495 or ERR1022405.contigs.RAST.CDS.498 or ERR1022405.contigs.RAST.CDS.304 or ERR1022405.contigs.RAST.CDS.716 or ERR1022405.contigs.RAST.CDS.499 or ERR1022405.contigs.RAST.CDS.967
   MetaNetX MNXR66730

51. Glycyl-L-phenylalanine transport via ABC system (GLYPHEabc)
   ATP [cytoplasm] + Glycylphenylalanine [extracellular] + Water [cytoplasm] → ADP [cytoplasm] + Glycylphenylalanine [cytoplasm] + proton [cytoplasm] + hydrogenphosphate [cytoplasm]
   Genes: ERR1022405.contigs.RAST.CDS.497 or ERR1022405.contigs.RAST.CDS.302 or ERR1022405.contigs.RAST.CDS.963 or ERR1022405.contigs.RAST.CDS.495 or ERR1022405.contigs.RAST.CDS.498 or ERR1022405.contigs.RAST.CDS.716 or ERR1022405.contigs.RAST.CDS.499 or ERR1022405.contigs.RAST.CDS.967 or ERR1022405.contigs.RAST.CDS.304
   MetaNetX MNXR29610

52. Glycyl-L-proline transport via ABC system (GLYPROabc)
   ATP [cytoplasm] + Glycylproline [extracellular] + Water [cytoplasm] → ADP [cytoplasm] + Glycylproline [cytoplasm] + proton [cytoplasm] + hydrogenphosphate [cytoplasm]
   Genes: ERR1022405.contigs.RAST.CDS.302 or ERR1022405.contigs.RAST.CDS.963 or ERR1022405.contigs.RAST.CDS.497 or ERR1022405.contigs.RAST.CDS.495 or ERR1022405.contigs.RAST.CDS.498 or ERR1022405.contigs.RAST.CDS.967 or ERR1022405.contigs.RAST.CDS.499 or ERR1022405.contigs.RAST.CDS.716 or ERR1022405.contigs.RAST.CDS.304
   MetaNetX MNXR27780

53. Glycyl-L-tyrosine transport via ABC system (GLYTYRabc)
   ATP [cytoplasm] + Glycyl-L-tyrosine [extracellular] + Water [cytoplasm] → ADP [cytoplasm] + Glycyl-L-tyrosine [cytoplasm] + proton [cytoplasm] + hydrogenphosphate [cytoplasm]
   Genes: ERR1022405.contigs.RAST.CDS.302 or ERR1022405.contigs.RAST.CDS.963 or ERR1022405.contigs.RAST.CDS.497 or ERR1022405.contigs.RAST.CDS.495 or ERR1022405.contigs.RAST.CDS.498 or ERR1022405.contigs.RAST.CDS.304 or ERR1022405.contigs.RAST.CDS.967 or ERR1022405.contigs.RAST.CDS.716 or ERR1022405.contigs.RAST.CDS.499
   MetaNetX MNXR29611

54. H2O Transport via Diffusion (H2Ot)
   Water [extracellular] ⇌ Water [cytoplasm]
   MetaNetX MNXR98641

55. Heme transport via ABC system (HEMEti), EC 3.6.3.41
   ATP [cytoplasm] + Water [cytoplasm] + Protoheme [extracellular] → ADP [cytoplasm] + proton [cytoplasm] + Protoheme [cytoplasm] + hydrogenphosphate [cytoplasm]
   MetaNetX MNXR76153

56. hexanesulfonate transport via ABC system (HEXSabc)
   ATP [cytoplasm] + Water [cytoplasm] + hexanesulfonate [extracellular] → ADP [cytoplasm] + proton [cytoplasm] + hexanesulfonate [cytoplasm] + hydrogenphosphate [cytoplasm]
   Genes: unknown gene and ERR1022405.contigs.RAST.CDS.692 and unknown gene
   MetaNetX MNXR79916

57. Mercury (Hg+2) ABC transporter (HG2abc)
   ATP [cytoplasm] + Water [cytoplasm] + Hg2+ [cytoplasm] → ADP [cytoplasm] + proton [cytoplasm] + Hg2+ [extracellular] + hydrogenphosphate [cytoplasm]
   Genes: ERR1022405.contigs.RAST.CDS.1046 or ERR1022405.contigs.RAST.CDS.1761 or ERR1022405.contigs.RAST.CDS.1769 or ERR1022405.contigs.RAST.CDS.2979 or ERR1022405.contigs.RAST.CDS.366
   MetaNetX MNXR2956

58. L-histidine transport via ABC system (HISabc), EC 3.6.3.21
   ATP [cytoplasm] + Water [cytoplasm] + L-histidine [extracellular] → ADP [cytoplasm] + proton [cytoplasm] + L-histidine [cytoplasm] + hydrogenphosphate [cytoplasm]
   Genes: ERR1022405.contigs.RAST.CDS.2998
   MetaNetX MNXR2971

59. Hypoxanthine Transport (HYXNt)
   Hypoxanthine [extracellular] ⇌ Hypoxanthine [cytoplasm]
   Genes: ERR1022405.contigs.RAST.CDS.984
   MetaNetX MNXR100749

60. L-isoleucine transport via ABC system (ILEabc)
   ATP [cytoplasm] + Water [cytoplasm] + L-isoleucine [extracellular] → ADP [cytoplasm] + proton [cytoplasm] + L-isoleucine [cytoplasm] + hydrogenphosphate [cytoplasm]
   Genes: ERR1022405.contigs.RAST.CDS.906 or ERR1022405.contigs.RAST.CDS.910 or ERR1022405.contigs.RAST.CDS.908 or ERR1022405.contigs.RAST.CDS.907 or ERR1022405.contigs.RAST.CDS.909
   MetaNetX MNXR3094

61. L-isoleucine reversible transport via proton symport (ILEt2r)
   proton [extracellular] + L-isoleucine [extracellular] ⇌ proton [cytoplasm] + L-isoleucine [cytoplasm]
   Genes: ERR1022405.contigs.RAST.CDS.345
   MetaNetX MNXR3095

62. isethionate transport via ABC system (ISETACabc)
   ATP [cytoplasm] + Water [cytoplasm] + Isethionic acid [extracellular] → ADP [cytoplasm] + proton [cytoplasm] + Isethionic acid [cytoplasm] + hydrogenphosphate [cytoplasm]
   Genes: unknown gene and ERR1022405.contigs.RAST.CDS.692 and unknown gene
   MetaNetX MNXR3136

63. L-cysteate transport via ABC system (LCYSTabc)
   L-cysteate(1-) [extracellular] + ATP [cytoplasm] + Water [cytoplasm] → L-cysteate(1-) [cytoplasm] + ADP [cytoplasm] + proton [cytoplasm] + hydrogenphosphate [cytoplasm]
   Genes: ERR1022405.contigs.RAST.CDS.692 and unknown genes
   MetaNetX MNXR27800

64. L-leucine transport via ABC system (LEUabc)
   ATP [cytoplasm] + Water [cytoplasm] + L-leucine [extracellular] → ADP [cytoplasm] + proton [cytoplasm] + L-leucine [cytoplasm] + hydrogenphosphate [cytoplasm]
   Genes: ERR1022405.contigs.RAST.CDS.906 or ERR1022405.contigs.RAST.CDS.910 or ERR1022405.contigs.RAST.CDS.908 or ERR1022405.contigs.RAST.CDS.907 or ERR1022405.contigs.RAST.CDS.909
   MetaNetX MNXR3222

65. L-leucine reversible transport via proton symport (LEUt2r)
   proton [extracellular] + L-leucine [extracellular] ⇌ proton [cytoplasm] + L-leucine [cytoplasm]
   Genes: ERR1022405.contigs.RAST.CDS.345
   MetaNetX MNXR3223

66. L-lysine transport out via proton antiport reversible (LYSt3r)
   proton [extracellular] + L-lysine [cytoplasm] ⇌ proton [cytoplasm] + L-lysine [extracellular]
   Genes: ERR1022405.contigs.RAST.CDS.114
   MetaNetX MNXR3355

67. maltose transport via PEP:Pyr PTS (MALTpts)
   Maltose [extracellular] + Phosphoenolpyruvate [cytoplasm] → Maltose 6-phosphate [cytoplasm] + Pyruvate [cytoplasm]
   Genes: ERR1022405.contigs.RAST.CDS.502 and unknown gene and ERR1022405.contigs.RAST.CDS.464 and ERR1022405.contigs.RAST.CDS.502
   MetaNetX MNXR3404

68. D-mannose transport via PEP:Pyr PTS (MANpts)
   D-Mannose [extracellular] + Phosphoenolpyruvate [cytoplasm] → D-Mannose 6-phosphate [cytoplasm] + Pyruvate [cytoplasm]
   Genes: ERR1022405.contigs.RAST.CDS.2259 or (unknown gene and ERR1022405.contigs.RAST.CDS.2260 and unknown gene and ERR1022405.contigs.RAST.CDS.464 and unknown gene)
   MetaNetX MNXR3429

69. L-methionyl-L-alanine transport via ABC system (METALAabc)
   ATP [cytoplasm] + Water [cytoplasm] + L-methionyl-L-alanine [extracellular] → ADP [cytoplasm] + proton [cytoplasm] + L-methionyl-L-alanine [cytoplasm] + hydrogenphosphate [cytoplasm]
   Genes: ERR1022405.contigs.RAST.CDS.963 or ERR1022405.contigs.RAST.CDS.302 or ERR1022405.contigs.RAST.CDS.497 or ERR1022405.contigs.RAST.CDS.495 or ERR1022405.contigs.RAST.CDS.498 or ERR1022405.contigs.RAST.CDS.304 or ERR1022405.contigs.RAST.CDS.967 or ERR1022405.contigs.RAST.CDS.716 or ERR1022405.contigs.RAST.CDS.499
   MetaNetX MNXR79907

70. L-methionine reversible transport via proton symport (METt2r)
   proton [extracellular] + L-methionine [extracellular] ⇌ proton [cytoplasm] + L-methionine [cytoplasm]

71. magnesium transport via ABC system (MG2abc), EC 3.6.3.2
   ATP [cytoplasm] + Water [cytoplasm] + magnesium [extracellular] → ADP [cytoplasm] + proton [cytoplasm] + magnesium [cytoplasm] + hydrogenphosphate [cytoplasm]
   MetaNetX MNXR3513

72. Menaquinone secretion (menaquinone 7) (MK7te)
   Menaquinone 7 [extracellular] → Menaquinone 7 [cytoplasm]
   MetaNetX MNXR80882

73. mannitol transport via PEP:Pyr PTS (MNLpts)
   D-Mannitol [extracellular] + Phosphoenolpyruvate [cytoplasm] → D-Mannitol 1-phosphate [cytoplasm] + Pyruvate [cytoplasm]
   Genes: unknown gene and ERR1022405.contigs.RAST.CDS.464 and unknown genes
   MetaNetX MNXR38088

74. manganese transport in via proton symport (MNt2)
   proton [extracellular] + Mn2+ [extracellular] → proton [cytoplasm] + Mn2+ [cytoplasm]
   Genes: ERR1022405.contigs.RAST.CDS.566
   MetaNetX MNXR69476

75. MOPS transport via ABC system (MOPSabc)
   ATP [cytoplasm] + Water [cytoplasm] + 3-(n-Morpholino)Propanesulfonic Acid [extracellular] → ADP [cytoplasm] + proton [cytoplasm] + 3-(n-Morpholino)Propanesulfonic Acid [cytoplasm] + hydrogenphosphate [cytoplasm]
   Genes: unknown gene and ERR1022405.contigs.RAST.CDS.692 and unknown gene
   MetaNetX MNXR79918

76. methanesulfonate transport via ABC system (periplasm) (MSO3abc)
   ATP [cytoplasm] + Water [cytoplasm] + methanesulfonate [extracellular] → ADP [cytoplasm] + proton [cytoplasm] + methanesulfonate [cytoplasm] + hydrogenphosphate [cytoplasm]
   Genes: unknown genes and ERR1022405.contigs.RAST.CDS.692
   MetaNetX MNXR3635

77. Transport of Ammonium ion (NH4tb), EC 3.2.1.18
   Ammonium [extracellular] ⇌ Ammonium [cytoplasm]
   MetaNetX MNXR82602

78. O2 transport in via diffusion (O2t5i)
   O2 [extracellular] → O2 [cytoplasm]

79. Octadecanoate transport via proton symport (OCDCAt2)
   proton [extracellular] + octadecanoate (n-C18:0) [extracellular] → proton [cytoplasm] + octadecanoate (n-C18:0) [cytoplasm]
   MetaNetX MNXR3943

80. Lead (Pb+2) ABC transporter (PBt)
   ATP [cytoplasm] + Water [cytoplasm] + Lead [cytoplasm] → ADP [cytoplasm] + proton [cytoplasm] + Lead [extracellular] + hydrogenphosphate [cytoplasm]
   Genes: ERR1022405.contigs.RAST.CDS.1046 or ERR1022405.contigs.RAST.CDS.1761 or ERR1022405.contigs.RAST.CDS.1769 or ERR1022405.contigs.RAST.CDS.2979 or ERR1022405.contigs.RAST.CDS.366
   MetaNetX MNXR94339

81. L-phenylalanine reversible transport via proton symport (PHEt2r)
   proton [extracellular] + L-phenylalanine [extracellular] ⇌ proton [cytoplasm] + L-phenylalanine [cytoplasm]
   MetaNetX MNXR29122

82. phosphate transport via ABC system (PIabc), EC 3.6.3.27
   ATP [cytoplasm] + Water [cytoplasm] + hydrogenphosphate [extracellular] → ADP [cytoplasm] + proton [cytoplasm] + 2 hydrogenphosphate [cytoplasm]
   Genes: (ERR1022405.contigs.RAST.CDS.745 or ERR1022405.contigs.RAST.CDS.3028) and ERR1022405.contigs.RAST.CDS.748 and ERR1022405.contigs.RAST.CDS.747 and ERR1022405.contigs.RAST.CDS.746
   MetaNetX MNXR4293

83. PIt7ir
   3 Sodium [extracellular] + hydrogenphosphate [extracellular] → 3 Sodium [cytoplasm] + hydrogenphosphate [cytoplasm]
   Genes: ERR1022405.contigs.RAST.CDS.2647 or ERR1022405.contigs.RAST.CDS.1253 or ERR1022405.contigs.RAST.CDS.727 or ERR1022405.contigs.RAST.CDS.3027

84. proline transporter (PROt4r)
   Sodium [extracellular] + L-proline [extracellular] ⇌ Sodium [cytoplasm] + L-proline [cytoplasm]
   Genes: ERR1022405.contigs.RAST.CDS.568
   MetaNetX MNXR4455

85. Putrescine-ABC transport (PTRCabc), EC 3.6.3.31
   ATP [cytoplasm] + Water [cytoplasm] + Putrescine [extracellular] → ADP [cytoplasm] + proton [cytoplasm] + hydrogenphosphate [cytoplasm] + Putrescine [cytoplasm]
   Genes: ERR1022405.contigs.RAST.CDS.2062 and ERR1022405.contigs.RAST.CDS.2060 and unknown genes and ERR1022405.contigs.RAST.CDS.2061
   MetaNetX MNXR29076

86. Ubiquinone-8 uptake via ABC transporter (Q8abc)
   ATP [cytoplasm] + Water [cytoplasm] + Ubiquinone-8 [extracellular] → ADP [cytoplasm] + proton [cytoplasm] + hydrogenphosphate [cytoplasm] + Ubiquinone-8 [cytoplasm]

87. riboflavin transport in via proton symport reversible (RIBFLVt2r)
   proton [extracellular] + Riboflavin [extracellular] ⇌ proton [cytoplasm] + Riboflavin [cytoplasm]
   Genes: ERR1022405.contigs.RAST.CDS.2768
   MetaNetX MNXR4624

88. salicin transport via PEP:Pyr PTS (SALCpts)
   Phosphoenolpyruvate [cytoplasm] + Salicin [extracellular] → Pyruvate [cytoplasm] + Salicin 6-phosphate [cytoplasm]
   Genes: unknown gene and ERR1022405.contigs.RAST.CDS.1934 and ERR1022405.contigs.RAST.CDS.1934 and ERR1022405.contigs.RAST.CDS.1934 and ERR1022405.contigs.RAST.CDS.464
   MetaNetX MNXR55898

89. D sorbitol transport via PEPPyr PTS (SBTpts)
   Phosphoenolpyruvate [cytoplasm] + D-glucitol [extracellular] → Pyruvate [cytoplasm] + D-Sorbitol 6-phosphate [cytoplasm]
   Genes: unknown genes and ERR1022405.contigs.RAST.CDS.464
   MetaNetX MNXR4785

90. L-serine reversible transport via proton symport (SERt2r)
   proton [extracellular] + L-serine [extracellular] ⇌ proton [cytoplasm] + L-serine [cytoplasm]
   MetaNetX MNXR104352

91. Siroheme transport via ABC system (SHEMEabc)
   ATP [cytoplasm] + Water [cytoplasm] + Siroheme [extracellular] → ADP [cytoplasm] + proton [cytoplasm] + hydrogenphosphate [cytoplasm] + Siroheme [cytoplasm]

92. sulfate transport in via proton symport (SO4t2)
   proton [extracellular] + sulfate [extracellular] ⇌ proton [cytoplasm] + sulfate [cytoplasm]
   MetaNetX MNXR4870

93. spermidine transport via ABC system (SPMDabc), EC 3.6.3.31
   ATP [cytoplasm] + Water [cytoplasm] + Spermidine [extracellular] → ADP [cytoplasm] + proton [cytoplasm] + hydrogenphosphate [cytoplasm] + Spermidine [cytoplasm]
   Genes: unknown genes and ERR1022405.contigs.RAST.CDS.2061 and unknown gene and ERR1022405.contigs.RAST.CDS.2060 and ERR1022405.contigs.RAST.CDS.2062
   MetaNetX MNXR29075

94. succinate transport via proton symport (SUCCt2r)
   proton [extracellular] + Succinate [extracellular] ⇌ proton [cytoplasm] + Succinate [cytoplasm]
   MetaNetX MNXR4949

95. sucrose transport via PEP:Pyr PTS (SUCpts), EC 2.7.1.69
   Phosphoenolpyruvate [cytoplasm] + Sucrose [extracellular] → Pyruvate [cytoplasm] + Sucrose 6-phosphate [cytoplasm]
   Genes: ERR1022405.contigs.RAST.CDS.464 and unknown genes
   MetaNetX MNXR4963

96. sulfoacetate transport via ABC system (SULFACabc)
   ATP [cytoplasm] + Water [cytoplasm] + sulfoacetate [extracellular] → ADP [cytoplasm] + proton [cytoplasm] + hydrogenphosphate [cytoplasm] + sulfoacetate [cytoplasm]
   Genes: ERR1022405.contigs.RAST.CDS.692 and unknown genes
   MetaNetX MNXR4964

97. taurine transport via ABC system (TAURabc), EC 3.6.3.36
   ATP [cytoplasm] + Water [cytoplasm] + Taurine [extracellular] → ADP [cytoplasm] + proton [cytoplasm] + hydrogenphosphate [cytoplasm] + Taurine [cytoplasm]
   Genes: unknown gene and ERR1022405.contigs.RAST.CDS.692 and unknown gene
   MetaNetX MNXR4988

98. thiamine transport via ABC system (THMabc)
   ATP [cytoplasm] + Water [cytoplasm] + Thiamin [extracellular] → ADP [cytoplasm] + proton [cytoplasm] + hydrogenphosphate [cytoplasm] + Thiamin [cytoplasm]
   MetaNetX MNXR5051

99. trehalose transport via PEP:Pyr PTS (TREpts), EC 2.7.1.69
   Phosphoenolpyruvate [cytoplasm] + Trehalose [extracellular] → Pyruvate [cytoplasm] + alpha,alpha-Trehalose 6-phosphate [cytoplasm]
   Genes: ERR1022405.contigs.RAST.CDS.464 and unknown genes
   MetaNetX MNXR5126

100. Tetradecanoate transport via proton symport (TTDCAt2)
   proton [extracellular] + tetradecanoate (n-C14:0) [extracellular] → proton [cytoplasm] + tetradecanoate (n-C14:0) [cytoplasm]
   MetaNetX MNXR5159

101. L-tyrosine reversible transport via proton symport (TYRt2r)
   proton [extracellular] + L-tyrosine [extracellular] ⇌ proton [cytoplasm] + L-tyrosine [cytoplasm]
   MetaNetX MNXR5180

102. uracil transport in via proton symport reversible (URAt2r)
   proton [extracellular] + uracil [extracellular] ⇌ proton [cytoplasm] + uracil [cytoplasm]
   Genes: ERR1022405.contigs.RAST.CDS.3000
   MetaNetX MNXR5294

103. Urea Transport via Facilitate Diffusion (UREAt)
   Urea [extracellular] ⇌ Urea [cytoplasm]
   Genes: ERR1022405.contigs.RAST.CDS.2663
   MetaNetX MNXR105156

104. L-valine transport via ABC system (VALabc)
   ATP [cytoplasm] + Water [cytoplasm] + L-valine [extracellular] → ADP [cytoplasm] + proton [cytoplasm] + hydrogenphosphate [cytoplasm] + L-valine [cytoplasm]
   Genes: ERR1022405.contigs.RAST.CDS.906 or ERR1022405.contigs.RAST.CDS.910 or ERR1022405.contigs.RAST.CDS.908 or ERR1022405.contigs.RAST.CDS.907 or ERR1022405.contigs.RAST.CDS.909
   MetaNetX MNXR5322

105. L-valine reversible transport via proton symport (VALt2r)
   proton [extracellular] + L-valine [extracellular] ⇌ proton [cytoplasm] + L-valine [cytoplasm]
   Genes: ERR1022405.contigs.RAST.CDS.345
   MetaNetX MNXR5323

106. D-Xylose Reversible Transport (XYLt)
   aldehydo-D-xylose [extracellular] ⇌ aldehydo-D-xylose [cytoplasm]
   Genes: ERR1022405.contigs.RAST.CDS.2676
   MetaNetX MNXR105270

107. Major Facilitator(MFS) TCDB:2.A.1.14.6 (r2137)
   Chloride [extracellular] ⇌ Chloride [cytoplasm]
   Genes: ERR1022405.contigs.RAST.CDS.2900
   MetaNetX MNXR1218

108. Copper transport via ABC system (Cuabc), EC 3.6.3.4
   ATP [cytoplasm] + Cu2+ [extracellular] + Water [cytoplasm] → ADP [cytoplasm] + Cu2+ [cytoplasm] + proton [cytoplasm] + hydrogenphosphate [cytoplasm]
   Genes: ERR1022405.contigs.RAST.CDS.1046 or ERR1022405.contigs.RAST.CDS.1761 or ERR1022405.contigs.RAST.CDS.1769 or ERR1022405.contigs.RAST.CDS.2979 or ERR1022405.contigs.RAST.CDS.366
   MetaNetX MNXR19990

109. Copper export via ATPase (Cut1), EC 3.6.3, 3.6.3.4
   ATP [cytoplasm] + Cu2+ [cytoplasm] + Water [cytoplasm] → ADP [cytoplasm] + Cu2+ [extracellular] + proton [cytoplasm] + hydrogenphosphate [cytoplasm]
   Genes: ERR1022405.contigs.RAST.CDS.1769 or ERR1022405.contigs.RAST.CDS.366 or ERR1022405.contigs.RAST.CDS.2979 or ERR1022405.contigs.RAST.CDS.1046 or ERR1022405.contigs.RAST.CDS.1761
   MetaNetX MNXR19990